akk_GCF_018847015.1 (Zhangjyfree/fast-mic-manuscript): pyruvate fermentation to butanol I
Organism: an organism or community that the file does not name
8 reactions and 4 genes.

- NADP + Ethanol ⇌ H+ + NADPH + Acetaldehyde in the cytosol. Ethanol:NADP+ oxidoreductase (EC 1.1.1.2), encoded by NZ_CP072018_1_185 or NZ_CP072018_1_232. KEGG R00746; MetaNetX MNXR95726.
- NADP + Glycerol ⇌ H+ + NADPH + D-Glyceraldehyde in the cytosol. Glycerol:NADP+ oxidoreductase (EC 1.1.1.21), encoded by NZ_CP072018_1_185 or NZ_CP072018_1_232 or NZ_CP072018_1_2345 or NZ_CP072018_1_886. KEGG R01041; MetaNetX MNXR95711.
- NADPH + Mevaldate → NADP + Mevalonic acid in the cytosol. (R)-Mevalonate:NADP+ oxidoreductase (EC 1.1.1.2), encoded by NZ_CP072018_1_185 or NZ_CP072018_1_232. KEGG R02247; MetaNetX MNXR107404.
- NADP + Tryptophol ⇌ H+ + NADPH + Indoleacetaldehyde in the cytosol. indole-3-ethanol:NADP+ oxidoreductase (EC 1.1.1.2), encoded by NZ_CP072018_1_185 or NZ_CP072018_1_232. KEGG R02680; MetaNetX MNXR107662.
- H+ + NADH + Butanal ⇌ NAD + n-Butanol in the cytosol. rxn02527 (EC 1.1.1.-), encoded by NZ_CP072018_1_185. KEGG R03544; MetaNetX MNXR95728.
- H+ + NADPH + Butanal ⇌ NADP + n-Butanol in the cytosol. rxn02528 (EC 1.1.1.2), encoded by NZ_CP072018_1_185 or NZ_CP072018_1_232. KEGG R03545; MetaNetX MNXR95729.
- NADP + 6-Hydroxyhexanoate ⇌ H+ + NADPH + 6-Oxohexanoate in the cytosol. 6-Hydroxyhexanoate:NADP+ oxidoreductase (EC 1.1.1.2), encoded by NZ_CP072018_1_185 or NZ_CP072018_1_232. KEGG R05231; MetaNetX MNXR109407.
- H+ + CO2 + Acetyl-CoA + 2 Reducedferredoxin ⇌ Pyruvate + CoA + 2 Oxidizedferredoxin in the cytosol. pyruvate ferredoxin oxidoreductase (EC 1.2.7.1), no gene assigned.